Methionine Metabolism in an organism or community that the file does not name
Subsystem of 1124 (emmaatlls/git_repository_emma), a genome-scale metabolic model of an organism or community that the file does not name. It holds 26 reactions and 22 genes.
The model file names no subsystems; reactions are grouped by the subsystem or pathway that their identifiers have in BiGG, VMH, KEGG or MetaCyc, so a group may be only a fragment of its pathway.

1. Homoserine O trans acetylase, EC 2.3.1.31
   Acetyl-CoA + L-Homoserine => O Acetyl L homoserine + CoA  (cytosol)
   Genes: NDLJNA_01784 or NDLJNA_03899

2. O acetylhomoserine  thiol  lyase, EC 2.5.1.49
   O Acetyl L homoserine + Hydrogen sulfide => Acetate + H+ + L-Homocysteine  (cytosol)
   Genes: NDLJNA_01781 or NDLJNA_01787 or NDLJNA_02549 or NDLJNA_03899

3. Metb1 (rev), EC 2.5.1.48
   O Acetyl L homoserine + L-Cysteine <=> Acetate + L-Cystathionine + H+  (cytosol)
   Genes: NDLJNA_02549

4. Cystathionine g lyase, EC 4.4.1.1
   L-Cystathionine + H2O => 2-Oxobutanoate + L-Cysteine + Ammonium  (cytosol)
   Genes: NDLJNA_02549

5. O-succinylhomoserine lyase (L-cysteine), EC 2.5.1.48
   L-Cysteine + O-Succinyl-L-homoserine => L-Cystathionine + H+ + Succinate  (cytosol)
   Genes: NDLJNA_01787 or NDLJNA_02549

6. Cystathionine b-lyase, EC 4.4.1.8
   L-Cystathionine + H2O => L-Homocysteine + Ammonium + Pyruvate  (cytosol)
   Genes: NDLJNA_02549

7. Adenosylhomocysteinase, EC 3.3.1.1
   S-Adenosyl-L-homocysteine + H2O <=> Adenosine + L-Homocysteine  (cytosol)
   Genes: NDLJNA_01699

8. Cystathionine beta synthase, EC 4.2.1.22
   L-Homocysteine + L-Serine => L-Cystathionine + H2O  (cytosol)
   Genes: NDLJNA_00626 or NDLJNA_01297

9. Homocysteine S-methyltransferase, EC 2.1.1.10
   S-Adenosyl-L-methionine + L-Homocysteine => S-Adenosyl-L-homocysteine + H+ + L-Methionine  (cytosol)
   Genes: NDLJNA_01470

10. S-adenosylhomocysteine nucleosidase, EC 3.2.2.9
   S-Adenosyl-L-homocysteine + H2O => Adenine + S-Ribosyl-L-homocysteine  (cytosol)
   Genes: NDLJNA_04375

11. S-ribosylhomocysteine cleavage enzyme, EC 4.4.1.21
   S-Ribosyl-L-homocysteine => 4,5-dihydroxy-2,3-pentanedione + L-Homocysteine  (cytosol)

12. 4,5-dihydroxy-2,3-pentanedione cyclization (spontaneous)
   4,5-dihydroxy-2,3-pentanedione => (2R,4S)-2-methyl-2,4-dihydroxydihydrofuran-3-one  (cytosol)
   Genes: none (spontaneous)

13. (2R,4S)-2-methyl-2,3,3,4-tetrahydroxytetrahydrofuran synthesis (spontaneous)
   H2O + (2R,4S)-2-methyl-2,4-dihydroxydihydrofuran-3-one => (2R,4S)-2-methyl-2,3,3,4-tetrahydroxytetrahydrofuran  (cytosol)
   Genes: none (spontaneous)

14. Methionine synthase, EC 2.1.1.13
   5-Methyltetrahydrofolate + L-Homocysteine => H+ + L-Methionine + 5,6,7,8-Tetrahydrofolate  (cytosol)
   Genes: NDLJNA_01757 or NDLJNA_01768

15. Methionine adenosyltransferase, EC 2.5.1.6
   ATP + H2O + L-Methionine => S-Adenosyl-L-methionine + Phosphate + Diphosphate  (cytosol)
   Genes: NDLJNA_01789

16. Cytosine 5 methyltransferase, EC 2.1.1.37
   S-Adenosyl-L-methionine + Cytosine <=> 5-Methylcytosine + S-Adenosyl-L-homocysteine + H+  (cytosol)

17. Methionine g lyase, EC 4.4.1.11
   H2O + L-Methionine => 2-Oxobutanoate + Methanethiol + Ammonium  (cytosol)
   Genes: NDLJNA_01781 or NDLJNA_02549

18. Methionine oxidation (spontaneous)
   Hydrogen peroxide + L-Methionine => H2O + L-Methionine Sulfoxide  (cytosol)
   Genes: none (spontaneous)

19. L-methionine-S-oxide reductase, EC 1.8.4.13, 1.8.4.14
   L-Methionine Sulfoxide + Reduced thioredoxin => H2O + L-Methionine + Oxidized thioredoxin  (cytosol)
   Genes: NDLJNA_00247 or NDLJNA_01653 or NDLJNA_01947 or NDLJNA_03015 or NDLJNA_04481 or (NDLJNA_00247 and NDLJNA_01835) or (NDLJNA_01653 and NDLJNA_01835) or (NDLJNA_01835 and NDLJNA_01947)

20. Methionine oxidation 2 (spontaneous)
   Hydrogen peroxide + L-Methionine => H2O + L-methionine-R-sulfoxide  (cytosol)
   Genes: none (spontaneous)

21. L-methionine-R-sulfoxide reductase, EC 1.8.4.14
   L-methionine-R-sulfoxide + Reduced thioredoxin => H2O + L-Methionine + Oxidized thioredoxin  (cytosol)
   Genes: NDLJNA_00247 or NDLJNA_00631 or NDLJNA_01653 or NDLJNA_01947 or NDLJNA_03016 or (NDLJNA_00247 and NDLJNA_01835) or (NDLJNA_00631 and NDLJNA_01653) or (NDLJNA_00631 and NDLJNA_01947) or (NDLJNA_01653 and NDLJNA_01835) or (NDLJNA_01835 and NDLJNA_01947)

22. MS_1
   L-Homocysteine + 5 Methyltetrahydropteroyltri L glutamate C25H36N8O12 <=> Tetrahydropteroyltri L glutamate C24H34N8O12 + L-Methionine  (cytosol)
   Genes: NDLJNA_00269

23. 5 methyltetrahydropteroyltriglutamate homocysteine S methyltransferase, EC 2.1.1.14
   L-Homocysteine + 5 Methyltetrahydropteroyltri L glutamate C25H36N8O12 => Tetrahydropteroyltri L glutamate C24H34N8O12 + L-Methionine  (cytosol)
   Genes: NDLJNA_01757

24. O succinylhomoserine lyase  H2S, EC 2.5.1.-, 2.5.1.48
   Hydrogen sulfide + O-Succinyl-L-homoserine <=> L-Homocysteine + Succinate + H+  (cytosol)
   Genes: NDLJNA_01781

25. O-succinylhomoserine lyase (H2S), EC 2.5.1.-, 2.5.1.48
   Hydrogen sulfide + O-Succinyl-L-homoserine <=> H+ + L-Homocysteine + Succinate  (cytosol)
   Genes: NDLJNA_02549 or NDLJNA_03899

26. O succinylhomoserine lyase  elimination   reversible, EC 2.5.1.48, 4.2.99.9
   H2O + O-Succinyl-L-homoserine => 2-Oxobutanoate + H+ + Ammonium + Succinate  (cytosol)
   Genes: NDLJNA_02549